Alcanivorax-pacificus (paromita98/RECONSTRUCTION-OF-GENOME-SCALE-METABOLIC-MODEL): propanoate fermentation to 2-methylbutanoate
Organism: Isoalcanivorax pacificus
28 reactions and 1 gene.

1. Succinyl-CoA:acetyl-CoA C-acyltransferase, EC 2.3.1.16
   CoA + 3-Oxoadipyl-CoA => Acetyl-CoA + Succinyl-CoA  (cytosol)

2. acetyl-CoA:propanoyl-CoA 2-C-acetyltransferase, EC 2.3.1.16
   Acetyl-CoA + Propionyl-CoA <=> CoA + 2-Methylacetoacetyl-CoA  (cytosol)

3. (2S,3S)-3-hydroxy-2-methylbutanoyl-CoA:NAD+ oxidoreductase, EC 1.1.1.178
   NAD + 2-methyl-3-hydroxy-butyryl-CoA <=> H+ + NADH + 2-Methylacetoacetyl-CoA  (cytosol)
   Genes: NZ_CP004387_1_1285375_1285965

4. 3-hydroxy-2-methylbutyryl-CoA-dehydrogenase, EC 1.1.1.178
   NAD + 3-Hydroxy-2-methyl-butyryl-CoA <=> 2 H+ + NADH + 2-Methylacetoacetyl-CoA  (cytosol)
   Genes: NZ_CP004387_1_1285375_1285965

5. Acetyl-CoA:propanoate CoA-transferase, EC 2.8.3.1
   Acetyl-CoA + Propionate <=> Acetate + Propionyl-CoA  (cytosol)

6. rxn03798, EC 2.8.3.1
   Acetate + Lactoyl-CoA <=> H+ + L-Lactate + Acetyl-CoA  (cytosol)

7. butanoyl-CoA:acetyl-CoA C-butanoyltransferase, EC 2.3.1.16
   Acetyl-CoA + Butyryl-CoA <=> CoA + 3-Oxohexanoyl-CoA  (cytosol)

8. Octanoyl-CoA:acetyl-CoA C-acyltransferase, EC 2.3.1.16
   Acetyl-CoA + Octanoyl-CoA <=> CoA + 3-Oxodecanoyl-CoA  (cytosol)

9. myristoyl-CoA:acetylCoA C-myristoyltransferase, EC 2.3.1.16
   Acetyl-CoA + Myristoyl-CoA <=> CoA + 3-Oxopalmitoyl-CoA  (cytosol)

10. Decanoyl-CoA:acetyl-CoA C-acyltransferase, EC 2.3.1.16
   Acetyl-CoA + Decanoyl-CoA <=> CoA + 3-Oxododecanoyl-CoA  (cytosol)

11. Hexanoyl-CoA:acetyl-CoA C-acyltransferase, EC 2.3.1.16
   Acetyl-CoA + Hexanoyl-CoA <=> CoA + 3-Oxooctanoyl-CoA  (cytosol)

12. rxn03796, EC 2.3.1.16
   CoA + Benzoyl acetyl-CoA <=> H+ + Acetyl-CoA + Benzoyl-CoA  (cytosol)

13. Acyl-CoA:acetyl-CoA C-acyltransferase, EC 2.3.1.16
   Acetyl-CoA + Acyl-CoA <=> CoA + 3-Oxoacyl-CoA  (cytosol)

14. Lauroyl-CoA:acetyl-CoA C-acyltransferase, EC 2.3.1.16
   Acetyl-CoA + Lauroyl-CoA <=> CoA + 3-Oxotetradecanoyl-CoA  (cytosol)

15. rxn07681, EC 2.3.1.16
   Acetyl-CoA + OPC6-CoA <=> CoA + 3-Oxo-OPC8-CoA  (cytosol)

16. rxn07685, EC 2.3.1.16
   Acetyl-CoA + OPC4-CoA <=> CoA + 3-Oxo-OPC6-CoA  (cytosol)

17. rxn07689, EC 2.3.1.16
   Acetyl-CoA + (+)-7-Isojasmonic acid CoA <=> CoA + 3-Oxo-OPC4-CoA  (cytosol)

18. rxn07727, EC 2.3.1.16
   Acetyl-CoA + (4Z,7Z,10Z,13Z,16Z,19Z)-Docosahexaenoyl-CoA <=> CoA + (6Z,9Z,12Z,15Z,18Z,21Z)-3-Oxotetracosahexa-6,9,12,15,18,21-enoyl-CoA  (cytosol)

19. rxn07743, EC 2.3.1.16
   Acetyl-CoA + (4Z,7Z,10Z,13Z,16Z)-Docosapentaenoyl-CoA <=> CoA + (6Z,9Z,12Z,15Z,18Z)-3-Oxotetracosapenta-6,9,12,15,18-enoyl-CoA  (cytosol)

20. 7-methyl-3-oxo-6-octenoyl-CoA:acetyl-CoA C-acyltransferase, EC 2.3.1.16
   CoA + 7-Methyl-3-oxo-6-octenoyl-CoA <=> Acetyl-CoA + 5-Methylhex-4-enoyl-CoA  (cytosol)

21. 3-methylcrotonyl-CoA:acetyl-CoA C-acyltransferase, EC 2.3.1.16
   CoA + 5-Methyl-3-oxo-4-hexenoyl-CoA <=> H+ + Acetyl-CoA + Dimethylacryloyl-CoA  (cytosol)

22. lactoyl-CoA:propanoate CoA-transferase, EC 2.8.3.1
   Propionate + Lactoyl-CoA <=> H+ + L-Lactate + Propionyl-CoA  (cytosol)

23. (S)-3-Hydroxybutanoyl-CoA hydro-lyase, EC 4.2.1.150
   (S)-3-Hydroxybutyryl-CoA <=> H2O + Crotonyl-CoA  (cytosol)

24. (3R)-3-Hydroxybutanoyl-CoA hydro-lyase, EC 4.2.1.150
   (R)-3-Hydroxybutanoyl-CoA <=> H2O + Crotonyl-CoA  (cytosol)

25. rxn03874, EC 4.2.1.150
   H2O + H+ + Crotonyl-CoA <=> 3-Hydroxybutanoyl-CoA  (cytosol)

26. 2-methyl-branched-chain-acyl-CoA:NAD+ 2-oxidoreductase, EC 1.3.8.5, 1.3.1.52
   H+ + NADH + Tiglyl-CoA => NAD + 2-Methylbutyryl-CoA  (cytosol)

27. acetyl-CoA C-acyltransferase, putative / 3-ketoacyl-CoA thiolase, putative, EC 2.3.1.16
   CoA + 3alpha,7alpha-Dihydroxy-5beta-24-oxocholestanoyl-CoA => Propionyl-CoA + Chenodeoxyglycocholoyl-CoA  (cytosol)

28. 3-ketoacyl-CoA thiolase, EC 2.3.1.16
   CoA + 3-Oxostearoyl-CoA => H+ + Acetyl-CoA + Palmitoyl-CoA  (cytosol)